# Cardiolipin Biosynthesis CL(16:1(9Z)/18:1(11Z)/22:5(4Z,7Z,10Z,13Z,16Z)/22:5(7Z,10Z,13Z,16Z,19Z)) (SMP0093146, PW094167)

Organism: Rattus norvegicus
Category: Metabolic

## Summary
Cardiolipin (CL) is an important component of the inner mitochondrial membrane where it constitutes about 20% of the total lipid composition. It is essential for the optimal function of numerous enzymes that are involved in mitochondrial energy metabolism (Wikipedia). Cardiolipin biosynthesis occurs mainly in the mitochondria, but there also exists an alternative synthesis route for CDP-diacylglycerol that takes place in the endoplasmic reticulum. This second route may supplement this pathway. All membrane-localized enzymes are coloured dark green in the image. First, dihydroxyacetone phosphate (or glycerone phosphate) from glycolysis is used by the cytosolic enzyme glycerol-3-phosphate dehydrogenase [NAD(+)] to synthesize sn-glycerol 3-phosphate. Second, the mitochondrial outer membrane enzyme glycerol-3-phosphate acyltransferase esterifies an acyl-group to the sn-1 position of sn-glycerol 3-phosphate to form 1-acyl-sn-glycerol 3-phosphate (lysophosphatidic acid or LPA). Third, the enzyme 1-acyl-sn-glycerol-3-phosphate acyltransferase converts LPA into phosphatidic acid (PA or 1,2-diacyl-sn-glycerol 3-phosphate) by esterifying an acyl-group to the sn-2 position of the glycerol backbone. PA is then transferred to the inner mitochondrial membrane to continue cardiolipin synthesis. Fourth, magnesium-dependent phosphatidate cytidylyltransferase catalyzes the conversion of PA into CDP-diacylglycerol. Fifth, CDP-diacylglycerol--glycerol-3-phosphate 3-phosphatidyltransferase synthesizes phosphatidylglycerophosphate (PGP). Sixth, phosphatidylglycerophosphatase and protein-tyrosine phosphatase dephosphorylates PGP to form phosphatidylglycerol (PG). Last, cardiolipin synthase catalyzes the synthesis of cardiolipin by transferring a phosphatidyl group from a second CDP-diacylglycerol to PG. It requires a divalent metal cation cofactor.

## Steps
1. NADH + Dihydroxyacetone phosphate + Hydrogen Ion => NAD + Glycerol 3-phosphate; catalysed by Glycerol-3-phosphate dehydrogenase [NAD(+)], cytoplasmic (Gpd1l)
2. Palmitoleyl-CoA + Glycerol 3-phosphate => Coenzyme A + LPA(16:1(9Z)/0:0); catalysed by Glycerol-3-phosphate acyltransferase 2, mitochondrial (Gpat2)
3. LPA(16:1(9Z)/0:0) + cis-Vaccenoyl-CoA => Coenzyme A + PA(16:1(9Z)/18:1(11Z)); catalysed by 1-acylglycerol-3-phosphate O-acyltransferase 1
4. Transport: PA(16:1(9Z)/18:1(11Z)) [Mitochondrial Outer Membrane] => PA(16:1(9Z)/18:1(11Z)) [Mitochondrial Inner Membrane]
5. PA(16:1(9Z)/18:1(11Z)) + Cytidine triphosphate => CDP-DG(16:1(9Z)/18:1(11Z)) + Pyrophosphate; catalysed by Phosphatidate cytidylyltransferase (Cds2); EC 2.7.7.41
6. CDP-DG(16:1(9Z)/18:1(11Z)) + Glycerol 3-phosphate => Cytidine monophosphate + PGP(16:1(9Z)/18:1(11Z)); catalysed by CDP-diacylglycerol--glycerol-3-phosphate 3-phosphatidyltransferase (Pgs1); EC 2.7.8.5
7. Water + PGP(16:1(9Z)/18:1(11Z)) => PG(16:1(9Z)/18:1(11Z)) + Phosphate; catalysed by Phosphatidylglycerophosphatase and protein-tyrosine phosphatase 1 (Ptpmt1)
8. PG(16:1(9Z)/18:1(11Z)) + CDP-DG(22:5(4Z,7Z,10Z,13Z,16Z)/22:5(7Z,10Z,13Z,16Z,19Z)) => Cytidine monophosphate + CL(16:1(9Z)/18:1(11Z)/22:5(4Z,7Z,10Z,13Z,16Z)/22:5(7Z,10Z,13Z,16Z,19Z)); catalysed by Cardiolipin synthase (CMP-forming) (Crls1)

## Linked pathways
Glycolysis via Dihydroxyacetone phosphate

## Proteins
Phosphatidate cytidylyltransferase (Cds2, G3V8W2); Phosphatidylglycerophosphatase and protein-tyrosine phosphatase 1 (Ptpmt1, G3V7B6); CDP-diacylglycerol--glycerol-3-phosphate 3-phosphatidyltransferase (Pgs1, D4A5W8); Cardiolipin synthase (CMP-forming) (Crls1, Q5U2V5); Glycerol-3-phosphate dehydrogenase [NAD(+)] (Gpd1l, D3ZAP9); Glycerol-3-phosphate acyltransferase 2, mitochondrial (Gpat2, D3ZI76); 1-acylglycerol-3-phosphate O-acyltransferase 1

## Metabolites
CDP-DG(16:1(9Z)/18:1(11Z)); CDP-DG(22:5(4Z,7Z,10Z,13Z,16Z)/22:5(7Z,10Z,13Z,16Z,19Z)); CL(16:1(9Z)/18:1(11Z)/22:5(4Z,7Z,10Z,13Z,16Z)/22:5(7Z,10Z,13Z,16Z,19Z)); Coenzyme A; Cytidine monophosphate; Cytidine triphosphate; Dihydroxyacetone phosphate; Glycerol 3-phosphate; Hydrogen Ion; LPA(16:1(9Z)/0:0); NAD; NADH; PA(16:1(9Z)/18:1(11Z)); PG(16:1(9Z)/18:1(11Z)); PGP(16:1(9Z)/18:1(11Z)); Palmitoleyl-CoA; Phosphate; Pyrophosphate; Water; cis-Vaccenoyl-CoA